Transport in an organism or community that the file does not name
Subsystem of bin19.mdl (vicru93/Community-scale-metabolic-modelling-in-AD), a genome-scale metabolic model of an organism or community that the file does not name. It holds 30 reactions and 28 genes.
The model file names no subsystems; reactions are grouped by the subsystem or pathway that their identifiers have in BiGG, VMH, KEGG or MetaCyc, so a group may be only a fragment of its pathway.

- H+ [extracellular space] + Adenosine [extracellular space] <=> H+ [cytosol] + Adenosine [cytosol]. ADNt2r, encoded by bin19.fa_assembly.RAST.CDS.911 and bin19.fa_assembly.RAST.CDS.911_mRNA. MetaNetX MNXR95461.
- H2O [cytosol] + ATP [cytosol] + Pb [cytosol] => ADP [cytosol] + Phosphate [cytosol] + H+ [cytosol] + Pb [extracellular space]. Lead (Pb+2) ABC transporter, encoded by bin19.fa_assembly.RAST.CDS.2244. MetaNetX MNXR136339.
- H2O [cytosol] + ATP [cytosol] + Cd2+ [cytosol] => ADP [cytosol] + Phosphate [cytosol] + H+ [cytosol] + Cd2+ [extracellular space]. Cadmium-translocating P-type ATPase (EC 3.6.3.3, 3.6.3.46), encoded by bin19.fa_assembly.RAST.CDS.2244. MetaNetX MNXR96495.
- H+ [extracellular space] + K+ [extracellular space] + Cd2+ [cytosol] <=> H+ [cytosol] + K+ [cytosol] + Cd2+ [extracellular space]. cadminum transport out via antiport, encoded by bin19.fa_assembly.RAST.CDS.321_mRNA and bin19.fa_assembly.RAST.CDS.321. MetaNetX MNXR96498.
- L-Glutamate [extracellular space] + Na+ [extracellular space] <=> L-Glutamate [cytosol] + Na+ [cytosol]. Na+/glutamate symport, encoded by bin19.fa_assembly.RAST.CDS.1576 and bin19.fa_assembly.RAST.CDS.960. MetaNetX MNXR100285.
- H+ [extracellular space] + chromate [cytosol] <=> H+ [cytosol] + chromate [extracellular space]. chromate transport out via proton antiport (EC 2.A.51.-.-), encoded by bin19.fa_assembly.RAST.CDS.268 and bin19.fa_assembly.RAST.CDS.268_mRNA and bin19.fa_assembly.RAST.CDS.267_mRNA and bin19.fa_assembly.RAST.CDS.267. MetaNetX MNXR96913.
- H+ [extracellular space] + Xylose [extracellular space] <=> H+ [cytosol] + Xylose [cytosol]. D-xylose transport in via proton symport, encoded by bin19.fa_assembly.RAST.CDS.1915_mRNA and bin19.fa_assembly.RAST.CDS.1915. MetaNetX MNXR142141.
- H+ [extracellular space] + Glucuronate [extracellular space] <=> H+ [cytosol] + Glucuronate [cytosol]. D-glucuronate transport via proton symport, reversible (EC 2.A.1.14.-), encoded by bin19.fa_assembly.RAST.CDS.464 and bin19.fa_assembly.RAST.CDS.464_mRNA. MetaNetX MNXR123990.
- Sulfate [extracellular space] + H+ [extracellular space] <=> Sulfate [cytosol] + H+ [cytosol]. sulfate transport in via proton symport (EC 2.A.53.-.-), encoded by bin19.fa_assembly.RAST.CDS.975 and bin19.fa_assembly.RAST.CDS.975_mRNA. MetaNetX MNXR104466.
- H2O [cytosol] + ATP [cytosol] + Vitamin B12 [extracellular space] => ADP [cytosol] + Phosphate [cytosol] + H+ [cytosol] + Vitamin B12 [cytosol]. Vitamin ABC transport, encoded by bin19.fa_assembly.RAST.CDS.332. MetaNetX MNXR125940.
- Co2+ [cytosol] <=> Co2+ [extracellular space]. cobalt (Co+2) transport via diffusion (extracellular to periplasm), encoded by bin19.fa_assembly.RAST.CDS.285 and bin19.fa_assembly.RAST.CDS.285_mRNA. Rhea 32780; MetaNetX MNXR96821.
- H+ [extracellular space] + Tetrathionate [extracellular space] <=> H+ [cytosol] + Tetrathionate [cytosol]. Tetrathionate transport in via proton symport, no gene assigned. MetaNetX MNXR135015.
- H2O [cytosol] + ATP [cytosol] + fe3 [extracellular space] => ADP [cytosol] + Phosphate [cytosol] + H+ [cytosol] + fe3 [cytosol]. ATP phosphohydrolase (ferric-ion-transporting) (EC 3.6.3.30), no gene assigned. Rhea 12333; MetaNetX MNXR99525.
- H2 [cytosol] <=> H2 [extracellular space]. hydrogen transport via diffusion (extracellular to periplasm), no gene assigned. MetaNetX MNXR100495.
- H+ [extracellular space] + D-Lactate [extracellular space] <=> H+ [cytosol] + D-Lactate [cytosol]. D-lactate transport via proton symport (periplasm), no gene assigned. MetaNetX MNXR97838.
- H+ [extracellular space] + 4-Hydroxybenzoate [extracellular space] => 4-Hydroxybenzoate [cytosol] + H+ [cytosol]. 4-Hydroxybenzoate transport via proton symport, no gene assigned. MetaNetX MNXR105109.
- AMP [extracellular space] + H+ [extracellular space] => AMP [cytosol] + H+ [cytosol]. AMP transport in/out via proton symport, no gene assigned. MetaNetX MNXR95831.
- H+ [cytosol] + 5-Methylthio-D-ribose [cytosol] => H+ [extracellular space] + 5-Methylthio-D-ribose [extracellular space]. 5-Methylthio-D-ribose transport in/out via proton symport, no gene assigned. MetaNetX MNXR137957.
- NAD [cytosol] + 2 Na+ [extracellular space] + Ubiquinol-8 [cytosol] => NADH [cytosol] + H+ [cytosol] + 2 Na+ [cytosol] + Ubiquinone-8 [cytosol]. NADH-Ubiquinone Oxidoreductase (Na+ translocating), no gene assigned. MetaNetX MNXR137699.
- H+ [extracellular space] + Riboflavin [extracellular space] => H+ [cytosol] + Riboflavin [cytosol]. riboflavin transport in via proton symport, no gene assigned. MetaNetX MNXR104030.
- H+ [extracellular space] + Chorismate [extracellular space] => H+ [cytosol] + Chorismate [cytosol]. chorismate transport in/out via proton symport, no gene assigned. MetaNetX MNXR96710.
- L-Tryptophan [extracellular space] + H+ [extracellular space] => L-Tryptophan [cytosol] + H+ [cytosol]. L-tryptophan transport in via proton symport (EC 2.A.3.1.-), no gene assigned. MetaNetX MNXR104950.
- Mn2+ [extracellular space] + H+ [extracellular space] => Mn2+ [cytosol] + H+ [cytosol]. manganese transport in via proton symport (EC 2.A.55.-.-), no gene assigned. MetaNetX MNXR101681.
- H+ [extracellular space] + Folate [extracellular space] => H+ [cytosol] + Folate [cytosol]. folate transport via proton simport, no gene assigned. MetaNetX MNXR99612.
- H2O [cytosol] + ATP [cytosol] + Cu2+ [extracellular space] => ADP [cytosol] + Phosphate [cytosol] + Cu2+ [cytosol] + H+ [cytosol]. Copper transport via ABC system, encoded by bin19.fa_assembly.RAST.CDS.2244. MetaNetX MNXR96952.
- H2O [cytosol] + ATP [cytosol] + Cu2+ [cytosol] => ADP [cytosol] + Phosphate [cytosol] + Cu2+ [extracellular space] + H+ [cytosol]. Copper-transporting ATPase (EC 3.6.3.4, 3.6.3.-), encoded by bin19.fa_assembly.RAST.CDS.2244. MetaNetX MNXR96950.
- Zn2+ [cytosol] + H+ [extracellular space] + K+ [extracellular space] <=> Zn2+ [extracellular space] + H+ [cytosol] + K+ [cytosol]. ZN2t4, encoded by bin19.fa_assembly.RAST.CDS.321_mRNA and bin19.fa_assembly.RAST.CDS.321. MetaNetX MNXR105279.
- Zn2+ [extracellular space] + H+ [extracellular space] => Zn2+ [cytosol] + H+ [cytosol]. Zn2+:proton symport, encoded by bin19.fa_assembly.RAST.CDS.1758_mRNA and bin19.fa_assembly.RAST.CDS.322_mRNA and bin19.fa_assembly.RAST.CDS.1758 and bin19.fa_assembly.RAST.CDS.322.
- Formate [cytosol] + Oxalate [extracellular space] <=> Formate [extracellular space] + Oxalate [cytosol]. TRANS-RXN-213.ce, encoded by bin19.fa_assembly.RAST.CDS.799_mRNA and bin19.fa_assembly.RAST.CDS.798_mRNA and bin19.fa_assembly.RAST.CDS.799 and bin19.fa_assembly.RAST.CDS.798. MetaNetX MNXR102242.
- Formate [extracellular space] + H+ [extracellular space] <=> Formate [cytosol] + H+ [cytosol]. formate transport in via proton symport, no gene assigned. MetaNetX MNXR99621.

Genes: bin19.fa_assembly.RAST.CDS.911, bin19.fa_assembly.RAST.CDS.911_mRNA, bin19.fa_assembly.RAST.CDS.2244, bin19.fa_assembly.RAST.CDS.1576, bin19.fa_assembly.RAST.CDS.960, bin19.fa_assembly.RAST.CDS.268, bin19.fa_assembly.RAST.CDS.268_mRNA, bin19.fa_assembly.RAST.CDS.267_mRNA, bin19.fa_assembly.RAST.CDS.267, bin19.fa_assembly.RAST.CDS.1915_mRNA, bin19.fa_assembly.RAST.CDS.1915, bin19.fa_assembly.RAST.CDS.464, bin19.fa_assembly.RAST.CDS.464_mRNA, bin19.fa_assembly.RAST.CDS.321_mRNA, bin19.fa_assembly.RAST.CDS.321, bin19.fa_assembly.RAST.CDS.975, bin19.fa_assembly.RAST.CDS.975_mRNA, bin19.fa_assembly.RAST.CDS.332, bin19.fa_assembly.RAST.CDS.799_mRNA, bin19.fa_assembly.RAST.CDS.798_mRNA, bin19.fa_assembly.RAST.CDS.799, bin19.fa_assembly.RAST.CDS.798, bin19.fa_assembly.RAST.CDS.285, bin19.fa_assembly.RAST.CDS.285_mRNA, bin19.fa_assembly.RAST.CDS.1758_mRNA, bin19.fa_assembly.RAST.CDS.322_mRNA, bin19.fa_assembly.RAST.CDS.1758, bin19.fa_assembly.RAST.CDS.322